poly(glycerol phosphate) wall teichoic acid biosynthesis in an organism or community that the file does not name
Subsystem of UTI89 (AuReMe/MeneVal), a genome-scale metabolic model of an organism or community that the file does not name. It holds 3 reactions and 4 genes.

reaction | equation | compartment | EC | gene rule | PMID
undecaprenyl-phosphate alpha-N-acetylglucosaminyl transferase | UDP-N-acetyl-α-D-glucosamine + di-trans,octa-cis-undecaprenyl phosphate → α-D-GlcNAc-PP-Und + UMP | cytosol | - | UTI89_C4340 | -
putative peptide synthetase | ATP + D-alanine + a holo [D-alanyl carrier protein] → a D-alanyl-[D-alanyl carrier protein] + AMP + diphosphate | cytosol | - | (UTI89_C2219) or (UTI89_C2210) | -
UDP-N-acetylglucosamine 2-epimerase | UDP-N-acetyl-α-D-glucosamine ⇌ UDP-N-acetyl-α-D-mannosamine | cytosol | - | UTI89_C4342 | -